Histidine metabolism in Ehrlichia muris AS145
Subsystem of KBase model GCF_000508225.1, a genome-scale metabolic model of Ehrlichia muris AS145. It holds 13 reactions.
The model file names no subsystems; reactions are grouped by the subsystem or pathway that their identifiers have in BiGG, VMH, KEGG or MetaCyc, so a group may be only a fragment of its pathway.

- H+ + 4-Imidazolone-5-propanoate -> H2O + Urocanate in the cytosol. 4,5-Dihydro-4-oxo-5-imidazolepropanoate hydro-lyase (EC 4.2.1.49), no gene assigned.
- NH3 + Urocanate -> L-Histidine in the cytosol. L-histidine ammonia-lyase (urocanate-forming) (EC 4.3.1.3), no gene assigned.
- ATP + PRPP -> PPi + H+ + Phosphoribosyl-ATP in the cytosol. 1-(5-phospho-D-ribosyl)-ATP:diphosphate phospho-alpha-D-ribosyl-transferase (EC 2.4.2.17), no gene assigned.
- H2O + Phosphoribosyl-ATP -> PPi + 2 H+ + Phosphoribosyl-AMP in the cytosol. Phosphoribosyl-ATP pyrophosphohydrolase (EC 3.6.1.31), no gene assigned.
- H2O + Phosphoribosyl-AMP -> phosphoribosylformiminoaicar-phosphate in the cytosol. 1-(5-phospho-D-ribosyl)-AMP 1,6-hydrolase (EC 3.5.4.19), no gene assigned.
- H+ + phosphoribosylformiminoaicar-phosphate -> phosphoribulosylformimino-AICAR-phosphate in the cytosol. N-(5'-Phospho-D-ribosylformimino)-5-amino-1- (5''-phospho-D-ribosyl)-4-imidazolecarboxamide ketol-isomerase (EC 5.3.1.16), no gene assigned.
- L-Glutamine + phosphoribulosylformimino-AICAR-phosphate -> L-Glutamate + 2 H+ + D-erythro-imidazol-glycerol-phosphate + AICAR in the cytosol. Imidazole-glycerol-3-phosphate synthase (EC 2.4.2.-, 4.1.3.-, 4.3.2.10), no gene assigned.
- L-Glutamate + imidazole acetol-phosphate -> 2-Oxoglutarate + L-histidinol-phosphate in the cytosol. 5-Amino-2-oxopentanoate:2-oxoglutarate aminotransferase (EC 2.6.1.9), no gene assigned.
- H2O + L-histidinol-phosphate -> Phosphate + L-Histidinol in the cytosol. L-Histidinol-phosphate phosphohydrolase (EC 3.1.3.15), no gene assigned.
- H2O + 2 NAD + L-Histidinol -> 2 NADH + 3 H+ + L-Histidine in the cytosol. L-Histidinol:NAD+ oxidoreductase (EC 1.1.1.23), no gene assigned.
- CO2 + NH3 + L-Glutamate -> H2O + 2 H+ + N-Carbamyl-L-glutamate in the cytosol. N-carbamyl-L-glutamate amidohydrolase (EC 3.5.1.87), no gene assigned.
- H+ + N-Carbamyl-L-glutamate -> H2O + Hydantoin-propionate in the cytosol. rxn03329, no gene assigned.
- D-erythro-imidazol-glycerol-phosphate -> H2O + imidazole acetol-phosphate in the cytosol. D-erythro-1-(Imidazol-4-yl)glycerol 3-phosphate hydro-lyase (EC 4.2.1.19), no gene assigned.